Metabolic pathways - Mesorhizobium sp. 8 (part 6 of 7)
KEGG pathway mesr01100
Organism: Mesorhizobium sp. 8 (Prokaryotes > Bacteria > Alphaproteobacteria > Mesorhizobium)
Derived from the reference map by orthology, which does not show that the pathway is active here.
Only part of this genome's gene assignments is listed here.

Further reactions
Guanine <=> GMP. GMP + Diphosphate <=> Guanine + 5-Phospho-alpha-D-ribose 1-diphosphate (R01229, EC 2.4.2.8). Catalysed by hypoxanthine phosphoribosyltransferase: hpt (FGU64_12350).
Xanthine <=> Xanthosine 5'-phosphate. Xanthosine 5'-phosphate + Diphosphate <=> Xanthine + 5-Phospho-alpha-D-ribose 1-diphosphate (R02142, EC 2.4.2.8). Catalysed by hypoxanthine phosphoribosyltransferase: hpt.
Xanthosine 5'-phosphate <=> Xanthosine. Xanthosine 5'-phosphate + H2O <=> Xanthosine + Orthophosphate (R02719, EC 3.1.3.5). Catalysed by 5'/3'-nucleotidase: surE.
dGTP <=> dGMP. dGTP + H2O <=> dGMP + Diphosphate (R01855, EC 3.6.1.-). Catalysed by XTP/dITP diphosphohydrolase: rdgB (FGU64_17655).
Deoxyguanosine <=> dGMP. dGMP + H2O <=> Deoxyguanosine + Orthophosphate (R01968, EC 3.1.3.5). Catalysed by 5'/3'-nucleotidase: surE.
Thiosulfate <=> Sulfite. Thiosulfate + Cyanide ion <=> Sulfite + Thiocyanate (R01931, EC 2.8.1.1). Catalysed by thiosulfate/3-mercaptopyruvate sulfurtransferase: sseA.
Sulfite <=> Sulfate. Sulfite + H2O + 2 Ferricytochrome c <=> Sulfate + 2 Ferrocytochrome c + 2 H+ (R00528, EC 1.8.2.1). Catalysed by sulfite dehydrogenase (cytochrome) subunit B: FGU64_18090; sulfite dehydrogenase (cytochrome) subunit A: FGU64_18085.
AMP <=> Adenine. AMP + H2O <=> Adenine + D-Ribose 5-phosphate (R00182, EC 3.2.2.4). Catalysed by AMP nucleosidase: FGU64_23120.
Adenosine <=> Adenine. Adenosine + Orthophosphate <=> Adenine + alpha-D-Ribose 1-phosphate (R01561, EC 2.4.2.1). Catalysed by purine-nucleoside/S-methyl-5'-thioadenosine phosphorylase / adenosine deaminase: pgeF.
ATP <=> AMP. ATP + H2O <=> AMP + Diphosphate (R00087, EC 3.6.1.9). Catalysed by nucleoside triphosphate diphosphatase: mazG.
dATP <=> dADP. dATP + Pyruvate <=> dADP + Phosphoenolpyruvate (R01138, EC 2.7.1.40). Catalysed by pyruvate kinase: pyk.
dAMP <=> Deoxyadenosine. dAMP + H2O <=> Deoxyadenosine + Orthophosphate (R02088, EC 3.1.3.5). Catalysed by 5'/3'-nucleotidase: surE.
Sulfite <=> Sulfate. Sulfite + Quinone + H2O <=> Sulfate + Hydroquinone (R11487, EC 1.8.5.6). Catalysed by sulfite dehydrogenase (quinone) subunit SoeA: FGU64_05115; sulfite dehydrogenase (quinone) subunit SoeB: FGU64_05105; sulfite dehydrogenase (quinone) subunit SoeC: FGU64_05100.
Cob(I)yrinate a,c diamide <=> Adenosyl cobyrinate a,c diamide. Cob(I)yrinate a,c diamide + ATP <=> Adenosyl cobyrinate a,c diamide + Triphosphate (R05220, EC 2.5.1.17). Catalysed by cob(I)alamin adenosyltransferase: cobO.
Hypoxanthine <=> Adenine. Adenine + H2O <=> Hypoxanthine + Ammonia (R01244, EC 3.5.4.2). Catalysed by adenine deaminase: ade (FGU64_01700).
IMP <=> Hypoxanthine. IMP + Diphosphate <=> Hypoxanthine + 5-Phospho-alpha-D-ribose 1-diphosphate (R01132, EC 2.4.2.8). Catalysed by hypoxanthine phosphoribosyltransferase: hpt.
Dimethylallyl diphosphate <=> tRNA containing 6-isopentenyladenosine. Dimethylallyl diphosphate + tRNA adenine <=> Diphosphate + tRNA containing 6-isopentenyladenosine (R01122, EC 2.5.1.75). Catalysed by tRNA dimethylallyltransferase: miaA (FGU64_05910).
3-Methyl-2-oxobutanoic acid <=> [Dihydrolipoyllysine-residue (2-methylpropanoyl)transferase] S-(2-methylpropanoyl)dihydrolipoyllysine. 3-Methyl-2-oxobutanoic acid + Enzyme N6-(lipoyl)lysine <=> [Dihydrolipoyllysine-residue (2-methylpropanoyl)transferase] S-(2-methylpropanoyl)dihydrolipoyllysine + CO2 (R01701, EC 1.2.4.4). Catalysed by 2-oxoisovalerate dehydrogenase E1 component subunit beta: FGU64_13075.
2-Oxobutanoate <=> 2-(alpha-Hydroxypropyl)thiamine diphosphate. 2-Oxobutanoate + Thiamin diphosphate <=> 2-(alpha-Hydroxypropyl)thiamine diphosphate + CO2 (R10996, EC 1.2.4.4). Catalysed by 2-oxoisovalerate dehydrogenase E1 component subunit beta: FGU64_13075.
2-(alpha-Hydroxypropyl)thiamine diphosphate <=> Enzyme N6-(S-propyldihydrolipoyl)lysine. 2-(alpha-Hydroxypropyl)thiamine diphosphate + Enzyme N6-(lipoyl)lysine <=> Enzyme N6-(S-propyldihydrolipoyl)lysine + Thiamin diphosphate (R10997, EC 1.2.4.4). Catalysed by 2-oxoisovalerate dehydrogenase E1 component subunit beta: FGU64_13075.
(S)-3-Methyl-2-oxopentanoic acid <=> [Dihydrolipoyllysine-residue (2-methylpropanoyl)transferase] S-(2-methylbutanoyl)dihydrolipoyllysine. (S)-3-Methyl-2-oxopentanoic acid + Enzyme N6-(lipoyl)lysine <=> [Dihydrolipoyllysine-residue (2-methylpropanoyl)transferase] S-(2-methylbutanoyl)dihydrolipoyllysine + CO2 (R04225, EC 1.2.4.4). Catalysed by 2-oxoisovalerate dehydrogenase E1 component subunit beta: FGU64_13075.
(S)-2-Methylbutanoyl-CoA <=> [Dihydrolipoyllysine-residue (2-methylpropanoyl)transferase] S-(2-methylbutanoyl)dihydrolipoyllysine. (S)-2-Methylbutanoyl-CoA + Enzyme N6-(dihydrolipoyl)lysine <=> CoA + [Dihydrolipoyllysine-residue (2-methylpropanoyl)transferase] S-(2-methylbutanoyl)dihydrolipoyllysine (R03174, EC 2.3.1.168). Catalysed by 2-oxoisovalerate dehydrogenase E2 component (dihydrolipoyl transacylase): FGU64_13080.
alpha-D-Glucose <=> D-Fructose (R00878, EC 5.3.1.5). Catalysed by xylose isomerase: xylA (FGU64_17165).
D-Fructose 1-phosphate <=> Glycerone phosphate. D-Fructose 1-phosphate <=> Glycerone phosphate + D-Glyceraldehyde (R02568, EC 4.1.2.13). Catalysed by fructose-bisphosphate aldolase, class I: FGU64_13375.
alpha-D-Glucose <=> beta-D-Glucose (R01602, EC 5.1.3.3). Catalysed by aldose 1-epimerase: FGU64_05050.
beta-D-Glucose <=> beta-D-Glucose 6-phosphate. ATP + beta-D-Glucose <=> ADP + beta-D-Glucose 6-phosphate (R01600, EC 2.7.1.2). Catalysed by glucokinase: FGU64_16410.
beta-D-Glucose <=> beta-D-Glucose 6-phosphate. Polyphosphate + beta-D-Glucose <=> Polyphosphate + beta-D-Glucose 6-phosphate (R02187, EC 2.7.1.63). Catalysed by polyphosphate glucokinase: FGU64_14785.
CTP <=> CMP. CTP + H2O <=> CMP + Diphosphate (R00515, EC 3.6.1.9). Catalysed by nucleoside triphosphate diphosphatase: mazG.
CMP <=> Cytidine. CMP + H2O <=> Cytidine + Orthophosphate (R00511, EC 3.1.3.5). Catalysed by 5'/3'-nucleotidase: surE.
Cytidine <=> Uridine. Cytidine + H2O <=> Uridine + Ammonia (R01878, EC 3.5.4.5). Catalysed by cytidine deaminase: cdd (FGU64_09555).
Uracil <=> Cytosine. Cytosine + H2O <=> Uracil + Ammonia (R00974, EC 3.5.4.1). Catalysed by cytosine/creatinine deaminase: FGU64_05455.
Uracil <=> Pseudouridine 5'-phosphate. Uracil + D-Ribose 5-phosphate <=> Pseudouridine 5'-phosphate + H2O (R01055, EC 4.2.1.70). Catalysed by pseudouridylate synthase: FGU64_00680.
CDP <=> CMP. ATP + CMP <=> ADP + CDP (R00512, EC 2.7.4.25). Catalysed by CMP/dCMP kinase: FGU64_14735.
D-Lysine <=> 6-Amino-2-oxohexanoate. D-Lysine + 2-Oxo acid <=> 6-Amino-2-oxohexanoate + D-Amino acid (R02851, EC 2.6.1.21). Catalysed by D-alanine transaminase: FGU64_03675.
D-Serine <=> Pyruvate. D-Serine <=> Pyruvate + Ammonia (R00221, EC 4.3.1.18). Catalysed by D-serine dehydratase: FGU64_15340.
L-Serine <=> Dehydroalanine. L-Serine <=> Dehydroalanine + H2O (R00590, EC 4.3.1.17). Catalysed by L-serine dehydratase: FGU64_04675.
L-Serine <=> 5,10-Methylenetetrahydromethanopterin. L-Serine + 5,6,7,8-Tetrahydromethanopterin <=> 5,10-Methylenetetrahydromethanopterin + Glycine + H2O (R09099, EC 2.1.2.1). Catalysed by glycine hydroxymethyltransferase: FGU64_04935.
N-Acetyl-D-glucosamine <=> N-Acetyl-alpha-D-glucosamine 1-phosphate. N-Acetyl-D-glucosamine + ATP <=> N-Acetyl-alpha-D-glucosamine 1-phosphate + ADP (R08968, EC 2.7.1.162, 2.7.1.-). Catalysed by N-acetylmuramate 1-kinase: tsaE.
Chitobiose <=> N-Acetyl-D-glucosamine. Chitobiose + H2O <=> 2 N-Acetyl-D-glucosamine (R00022, EC 3.2.1.52). Catalysed by beta-N-acetylhexosaminidase: nagZ (FGU64_01560).
Heme <=> Heme O. Heme + H2O + trans,trans-Farnesyl diphosphate <=> Heme O + Diphosphate (R07411, EC 2.5.1.141). Catalysed by heme o synthase: FGU64_22330.
Heme O <=> Heme A. Heme O + H2O + 2 Acceptor <=> Heme A + 2 Reduced acceptor (R07412, EC 1.17.99.9). Catalysed by heme a synthase: FGU64_04445.
alpha-D-Ribose 1-phosphate <=> D-Ribose 5-phosphate (R01057, EC 5.4.2.2, 5.4.2.7). Catalysed by phosphoglucomutase: FGU64_22670; phosphopentomutase: FGU64_22000; phosphomannomutase / phosphoglucomutase: FGU64_15025, FGU64_22515.
UMP <=> UTP. UTP + H2O <=> UMP + Diphosphate (R00662, EC 3.6.1.9). Catalysed by nucleoside triphosphate diphosphatase: mazG.
UMP <=> Uridine. UMP + H2O <=> Uridine + Orthophosphate (R00963, EC 3.1.3.5). Catalysed by 5'/3'-nucleotidase: surE.
UMP <=> Uracil. UMP + Diphosphate <=> Uracil + 5-Phospho-alpha-D-ribose 1-diphosphate (R00966, EC 2.4.2.9). Catalysed by uracil phosphoribosyltransferase: FGU64_09525.
Riboflavin <=> FMN. FMN + H2O <=> Riboflavin + Orthophosphate (R00548, EC 3.1.3.2). Catalysed by acid phosphatase (class B): aphA (FGU64_06845).
Inositol 1-phosphate <=> myo-Inositol. Inositol 1-phosphate + H2O <=> myo-Inositol + Orthophosphate (R01185, EC 3.1.3.25). Catalysed by myo-inositol-1(or 4)-monophosphatase: FGU64_02795, FGU64_12100, FGU64_19300.
myo-Inositol <=> 2,4,6/3,5-Pentahydroxycyclohexanone. myo-Inositol + NAD+ <=> 2,4,6/3,5-Pentahydroxycyclohexanone + NADH + H+ (R01183, EC 1.1.1.18). Catalysed by myo-inositol 2-dehydrogenase / D-chiro-inositol 1-dehydrogenase: iolG (FGU64_16140).
2,4,6/3,5-Pentahydroxycyclohexanone <=> 3D-3,5/4-Trihydroxycyclohexane-1,2-dione. 2,4,6/3,5-Pentahydroxycyclohexanone <=> 3D-3,5/4-Trihydroxycyclohexane-1,2-dione + H2O (R02782, EC 4.2.1.44). Catalysed by inosose dehydratase: iolE (FGU64_16190).
3D-3,5/4-Trihydroxycyclohexane-1,2-dione <=> 5-Deoxy-D-glucuronate. 3D-3,5/4-Trihydroxycyclohexane-1,2-dione + H2O <=> 5-Deoxy-D-glucuronate (R08603, EC 3.7.1.22). Catalysed by 3D-(3,5/4)-trihydroxycyclohexane-1,2-dione acylhydrolase (decyclizing): iolD (FGU64_16185).
5-Deoxy-D-glucuronate <=> 2-Deoxy-5-keto-D-gluconic acid (R08503, EC 5.3.1.30). Catalysed by 5-deoxy-glucuronate isomerase: iolB (FGU64_16200).
Menaquinone <=> Menaquinol. Menaquinone + H+ + NADH <=> Menaquinol + NAD+ (R02964, EC 1.6.5.2). Catalysed by NAD(P)H dehydrogenase (quinone): wrbA (FGU64_01660).
4-Hydroxybenzoate <=> 3,4-Dihydroxybenzoate. 4-Hydroxybenzoate + Oxygen + NADPH + H+ <=> 3,4-Dihydroxybenzoate + NADP+ + H2O (R01298, EC 1.14.13.2). Catalysed by p-hydroxybenzoate 3-monooxygenase: pobA (FGU64_20155).
2-Polyprenyl-6-methoxy-1,4-benzoquinone <=> 2-Polyprenyl-3-methyl-6-methoxy-1,4-benzoquinone. 2-Polyprenyl-6-methoxy-1,4-benzoquinone + S-Adenosyl-L-methionine <=> 2-Polyprenyl-3-methyl-6-methoxy-1,4-benzoquinone + S-Adenosyl-L-homocysteine (R08774). Catalysed by demethylmenaquinone methyltransferase / 2-methoxy-6-polyprenyl-1,4-benzoquinol methylase: ubiE.
Links Ubiquinol and Ubiquinone. 2 Ubiquinol + Oxygen + 4 H+ <=> 2 Ubiquinone + 2 H2O + 4 H+ (R11325, EC 7.1.1.7). Catalysed by cytochrome bd ubiquinol oxidase subunit I: FGU64_08680; cytochrome bd ubiquinol oxidase subunit II: cydB (FGU64_08685).
meso-2,6-Diaminoheptanedioate <=> UDP-N-acetylmuramoyl-L-alanyl-gamma-D-glutamyl-meso-2,6-diaminopimelate. ATP + UDP-N-acetylmuramoyl-L-alanyl-D-glutamate + meso-2,6-Diaminoheptanedioate <=> ADP + Orthophosphate + UDP-N-acetylmuramoyl-L-alanyl-gamma-D-glutamyl-meso-2,6-diaminopimelate (R02788, EC 6.3.2.13). Catalysed by UDP-N-acetylmuramoyl-L-alanyl-D-glutamate--2,6-diaminopimelate ligase: FGU64_06295.
UDP-N-acetylmuramoyl-L-alanyl-gamma-D-glutamyl-meso-2,6-diaminopimelate <=> UDP-N-acetylmuramoyl-L-alanyl-D-glutamyl-6-carboxy-L-lysyl-D-alanyl-D-alanine. ATP + UDP-N-acetylmuramoyl-L-alanyl-gamma-D-glutamyl-meso-2,6-diaminopimelate + D-Alanyl-D-alanine <=> ADP + Orthophosphate + UDP-N-acetylmuramoyl-L-alanyl-D-glutamyl-6-carboxy-L-lysyl-D-alanyl-D-alanine (R04617, EC 6.3.2.10). Catalysed by UDP-N-acetylmuramoyl-tripeptide--D-alanyl-D-alanine ligase: FGU64_06290.
UDP-N-acetylmuramoyl-L-alanyl-D-glutamyl-6-carboxy-L-lysyl-D-alanyl-D-alanine <=> Undecaprenyl-diphospho-N-acetylmuramoyl-L-alanyl-D-glutamyl-meso-2,6-diaminopimeloyl-D-alanyl-D-alanine. UDP-N-acetylmuramoyl-L-alanyl-D-glutamyl-6-carboxy-L-lysyl-D-alanyl-D-alanine + di-trans,poly-cis-Undecaprenyl phosphate <=> UMP + Undecaprenyl-diphospho-N-acetylmuramoyl-L-alanyl-D-glutamyl-meso-2,6-diaminopimeloyl-D-alanyl-D-alanine (R05630, EC 2.7.8.13). Catalysed by phospho-N-acetylmuramoyl-pentapeptide-transferase: FGU64_06285.
Undecaprenyl-diphospho-N-acetylmuramoyl-L-alanyl-D-glutamyl-meso-2,6-diaminopimeloyl-D-alanyl-D-alanine <=> Undecaprenyl-diphospho-N-acetylmuramoyl-(N-acetylglucosamine)-L-alanyl-D-glutamyl-meso-2,6-diaminopimeloyl-D-alanyl-D-alanine. Undecaprenyl-diphospho-N-acetylmuramoyl-L-alanyl-D-glutamyl-meso-2,6-diaminopimeloyl-D-alanyl-D-alanine + UDP-N-acetyl-alpha-D-glucosamine <=> Undecaprenyl-diphospho-N-acetylmuramoyl-(N-acetylglucosamine)-L-alanyl-D-glutamyl-meso-2,6-diaminopimeloyl-D-alanyl-D-alanine + UDP (R05032, EC 2.4.1.227). Catalysed by UDP-N-acetylglucosamine--N-acetylmuramyl-(pentapeptide) pyrophosphoryl-undecaprenol N-acetylglucosamine transferase: murG (FGU64_06270).
UDP-glucose <=> D-Glucose 1-phosphate. UDP-glucose + H2O <=> UMP + D-Glucose 1-phosphate (R00287, EC 3.6.1.9). Catalysed by nucleoside triphosphate diphosphatase: mazG.
Sucrose <=> D-Glucose + D-Fructose. Sucrose + H2O <=> D-Fructose + D-Glucose (R00801, EC 3.2.1.20). Catalysed by alpha-glucosidase: FGU64_17120.
alpha,alpha'-Trehalose 6-phosphate <=> alpha,alpha-Trehalose. alpha,alpha'-Trehalose 6-phosphate + H2O <=> alpha,alpha-Trehalose + Orthophosphate (R02778, EC 3.1.3.12). Catalysed by trehalose 6-phosphate phosphatase: otsB (FGU64_19700).
Cellobiose <=> D-Glucose. Cellobiose + H2O <=> 2 D-Glucose (R00306, EC 3.2.1.21). Catalysed by beta-glucosidase: FGU64_15730.
Cellodextrin <=> Cellobiose. Cellodextrin + (n-2) H2O <=> (n-2) D-Glucose + Cellobiose (R02887, EC 3.2.1.21). Catalysed by beta-glucosidase: FGU64_15730.
beta-D-Glucoside <=> D-Glucose. beta-D-Glucoside + H2O <=> D-Glucose + ROH (R03527, EC 3.2.1.21). Catalysed by beta-glucosidase: FGU64_15730.
D-Glucuronolactone <=> D-Glucarate. D-Glucuronolactone + NAD+ + 2 H2O <=> D-Glucarate + NADH + H+ (R02957, EC 1.2.1.3). Catalysed by aldehyde dehydrogenase (NAD+): FGU64_14955, FGU64_16945, FGU64_17010, FGU64_18155.
5-Dehydro-4-deoxy-D-glucarate <=> 2-Hydroxy-3-oxopropanoate. 5-Dehydro-4-deoxy-D-glucarate <=> Pyruvate + 2-Hydroxy-3-oxopropanoate (R02754, EC 4.1.2.20). Catalysed by 2-dehydro-3-deoxyglucarate aldolase: FGU64_10625.
O-Succinyl-L-homoserine <=> L-Homocysteine. O-Succinyl-L-homoserine + Hydrogen sulfide <=> L-Homocysteine + Succinate (R01288, EC 2.5.1.-). Catalysed by O-succinylhomoserine sulfhydrylase: FGU64_18680.
Indole-3-acetaldehyde <=> Indole-3-acetate. Indole-3-acetaldehyde + NAD+ + H2O <=> Indole-3-acetate + NADH + H+ (R02678, EC 1.2.1.3). Catalysed by aldehyde dehydrogenase (NAD+): FGU64_14955, FGU64_16945, FGU64_17010, FGU64_18155.
(Indol-3-yl)acetamide <=> Indole-3-acetate. (Indol-3-yl)acetamide + H2O <=> Indole-3-acetate + Ammonia (R03096, EC 3.5.1.4). Catalysed by amidase: FGU64_10925, FGU64_11545, FGU64_15325.
(Indol-3-yl)acetamide <=> 3-Indoleacetonitrile. (Indol-3-yl)acetamide <=> 3-Indoleacetonitrile + H2O (R04020, EC 4.2.1.84). Catalysed by nitrile hydratase subunit alpha: nthA (FGU64_05865); nitrile hydratase subunit beta: nthB (FGU64_05860).
3,4-Dihydroxyphenylacetaldehyde <=> 3,4-Dihydroxyphenylacetate. 3,4-Dihydroxyphenylacetaldehyde + NAD+ + H2O <=> 3,4-Dihydroxyphenylacetate + NADH + H+ (R03300, EC 1.2.1.39). Catalysed by phenylacetaldehyde dehydrogenase: FGU64_08585.
L-Formylkynurenine <=> Formylanthranilate. L-Formylkynurenine + H2O <=> Formylanthranilate + L-Alanine (R03936, EC 3.7.1.3). Catalysed by kynureninase: kynU.
Anthranilate <=> L-Kynurenine. L-Kynurenine + H2O <=> Anthranilate + L-Alanine (R00987, EC 3.7.1.3). Catalysed by kynureninase: kynU.
Nicotinate D-ribonucleotide <=> Nicotinate. Nicotinate D-ribonucleotide + Diphosphate + ADP + Orthophosphate <=> Nicotinate + 5-Phospho-alpha-D-ribose 1-diphosphate + ATP + H2O + H+ (R01724, EC 6.3.4.21). Catalysed by nicotinate phosphoribosyltransferase: pncB (FGU64_16715).
Nicotinate <=> Nicotinamide. Nicotinamide + H2O <=> Nicotinate + Ammonia (R01268, EC 3.5.1.19). Catalysed by nicotinamidase/pyrazinamidase: pncA (FGU64_20355).
Nicotinate D-ribonucleotide <=> Deamino-NAD+. Deamino-NAD+ + H2O <=> AMP + Nicotinate D-ribonucleotide (R03004, EC 3.6.1.22, 3.6.1.9). Catalysed by NAD+ diphosphatase: nudC (FGU64_20415); nucleoside triphosphate diphosphatase: mazG.
Nicotinate D-ribonucleotide <=> Nicotinate D-ribonucleoside. Nicotinate D-ribonucleotide + H2O <=> Nicotinate D-ribonucleoside + Orthophosphate (R03346, EC 3.1.3.5). Catalysed by 5'/3'-nucleotidase: surE.
NAD+ <=> NADP+. NADPH + NAD+ + H+ <=> NADP+ + NADH + H+ (R13176, EC 7.1.1.1). Catalysed by proton-translocating NAD(P)+ transhydrogenase subunit beta: FGU64_17445.
dGDP <=> dGTP. dGTP + Pyruvate <=> dGDP + Phosphoenolpyruvate (R01858, EC 2.7.1.40). Catalysed by pyruvate kinase: pyk.
dCDP <=> dCMP. ATP + dCMP <=> ADP + dCDP (R01665, EC 2.7.4.25). Catalysed by CMP/dCMP kinase: FGU64_14735.
Links Enzyme N6-(lipoyl)lysine + 4-Methyl-2-oxopentanoate and [Dihydrolipoyllysine-residue (2-methylpropanoyl)transferase] S-(3-methylbutanoyl)dihydrolipoyllysine. 4-Methyl-2-oxopentanoate + Enzyme N6-(lipoyl)lysine <=> [Dihydrolipoyllysine-residue (2-methylpropanoyl)transferase] S-(3-methylbutanoyl)dihydrolipoyllysine + CO2 (R01702, EC 1.2.4.4). Catalysed by 2-oxoisovalerate dehydrogenase E1 component subunit beta: FGU64_13075.
L-Alanine <=> Pyruvate. L-Alanine + NAD+ + H2O <=> Pyruvate + Ammonia + NADH + H+ (R00396, EC 1.4.1.1). Catalysed by alanine dehydrogenase: ald (FGU64_03330).
L-Alanine <=> D-Alanine (R00401, EC 5.1.1.1). Catalysed by alanine racemase: alr (FGU64_13285).
2,3-Dihydroxytoluene <=> 2-Hydroxy-6-keto-2,4-heptadienoate. 2,3-Dihydroxytoluene + Oxygen <=> 2-Hydroxy-6-keto-2,4-heptadienoate (R04089, EC 1.13.11.2). Catalysed by catechol 2,3-dioxygenase: FGU64_00845.
Formate <=> CO2. Formate + NAD+ <=> H+ + CO2 + NADH (R00519, EC 1.17.1.9). Catalysed by formate dehydrogenase major subunit: FGU64_18500.
4-Guanidinobutanamide <=> 4-Guanidinobutanoate. 4-Guanidinobutanamide + H2O <=> 4-Guanidinobutanoate + Ammonia (R03180, EC 3.5.1.4). Catalysed by amidase: FGU64_10925, FGU64_11545, FGU64_15325.
D-Arginine <=> 5-Guanidino-2-oxopentanoate. D-Arginine + 2-Oxo acid <=> 5-Guanidino-2-oxopentanoate + D-Amino acid (R02924, EC 2.6.1.21). Catalysed by D-alanine transaminase: FGU64_03675.
Indole <=> L-Tryptophan. L-Serine + Indole <=> L-Tryptophan + H2O (R00674, EC 4.2.1.20). Catalysed by tryptophan synthase alpha chain: FGU64_15960; tryptophan synthase beta chain: trpB.
Pyridoxal phosphate <=> Pyridoxamine phosphate. Pyridoxamine phosphate + H2O + Oxygen <=> Pyridoxal phosphate + Ammonia + Hydrogen peroxide (R00277, EC 1.4.3.5). Catalysed by pyridoxamine 5'-phosphate oxidase: pdxH.
Pyridoxamine phosphate <=> Pyridoxamine. ATP + Pyridoxamine <=> ADP + Pyridoxamine phosphate (R02493, EC 2.7.1.35). Catalysed by pyridoxine kinase: pdxY.
D-Gluconic acid <=> D-Glucono-1,5-lactone. D-Glucono-1,5-lactone + H2O <=> D-Gluconic acid (R01519, EC 3.1.1.17). Catalysed by gluconolactonase: FGU64_18200.
2-Dehydro-3-deoxy-D-gluconate <=> (4S)-4,6-Dihydroxy-2,5-dioxohexanoate. 2-Dehydro-3-deoxy-D-gluconate + NAD+ <=> (4S)-4,6-Dihydroxy-2,5-dioxohexanoate + NADH + H+ (R01542, EC 1.1.1.127). Catalysed by 2-dehydro-3-deoxy-D-gluconate 5-dehydrogenase: kduD (FGU64_19355).
O-Phospho-L-serine <=> L-Cysteine. O-Phospho-L-serine + Hydrogen sulfide <=> L-Cysteine + Orthophosphate (R07274, EC 2.5.1.47). Catalysed by cysteine synthase: FGU64_01250, FGU64_03310, cysK, FGU64_20835.
Tryptamine <=> Indole-3-acetaldehyde. Tryptamine + H2O + Oxygen <=> Indole-3-acetaldehyde + Ammonia + Hydrogen peroxide (R02173, EC 1.4.3.4). Catalysed by monoamine oxidase: FGU64_12640.
Thymine <=> Thymidine. Thymidine + Orthophosphate <=> Thymine + 2-Deoxy-D-ribose 1-phosphate (R01570, EC 2.4.2.4). Catalysed by thymidine phosphorylase: deoA (FGU64_09545).
Thymidine <=> dTMP. ATP + Thymidine <=> ADP + dTMP (R01567, EC 2.7.1.21). Catalysed by thymidine kinase: FGU64_07510.
dTTP <=> dTMP. dTTP + H2O <=> dTMP + Diphosphate (R11323, EC 3.6.1.9). Catalysed by nucleoside triphosphate diphosphatase: mazG.
Thymidine <=> dTMP. dTMP + H2O <=> Thymidine + Orthophosphate (R01569, EC 3.1.3.5). Catalysed by 5'/3'-nucleotidase: surE.
3-Hydroxypimeloyl-CoA <=> 3-Oxopimeloyl-CoA. 3-Hydroxypimeloyl-CoA + NAD+ <=> 3-Oxopimeloyl-CoA + NADH + H+ (R05305, EC 1.1.1.35). Catalysed by 3-hydroxyacyl-CoA dehydrogenase / enoyl-CoA hydratase / 3-hydroxybutyryl-CoA epimerase: FGU64_20630.
Biotin <=> Biotinyl-5'-AMP. ATP + Biotin <=> Diphosphate + Biotinyl-5'-AMP (R01074, EC 6.3.4.15). Catalysed by BirA family transcriptional regulator, biotin operon repressor / biotin---[acetyl-CoA-carboxylase] ligase: FGU64_05585.
Biotinyl-5'-AMP <=> Holo-[carboxylase]. Biotinyl-5'-AMP + Apo-[carboxylase] <=> AMP + Holo-[carboxylase] (R05145, EC 6.3.4.15). Catalysed by BirA family transcriptional regulator, biotin operon repressor / biotin---[acetyl-CoA-carboxylase] ligase: FGU64_05585.
Maltose <=> D-Glucose. Maltose + H2O <=> 2 D-Glucose (R00028, EC 3.2.1.20). Catalysed by alpha-glucosidase: FGU64_17120.
Tetrahydrobiopterin <=> 4a-Hydroxytetrahydrobiopterin. L-Phenylalanine + Tetrahydrobiopterin + Oxygen <=> L-Tyrosine + 4a-Hydroxytetrahydrobiopterin (R07211, EC 1.14.16.1). Catalysed by phenylalanine-4-hydroxylase: phhA.
Naringenin <=> Naringenin 7-O-beta-D-glucoside. Naringenin 7-O-beta-D-glucoside + H2O <=> Naringenin + beta-D-Glucose (R13081, EC 3.2.1.21). Catalysed by beta-glucosidase: FGU64_15730.
Tyramine <=> 4-Hydroxyphenylacetaldehyde. Tyramine + H2O + Oxygen <=> 4-Hydroxyphenylacetaldehyde + Ammonia + Hydrogen peroxide (R02382, EC 1.4.3.4). Catalysed by monoamine oxidase: FGU64_12640.
(S)-4-Hydroxymandelonitrile <=> Dhurrin. Dhurrin + H2O <=> (S)-4-Hydroxymandelonitrile + beta-D-Glucose (R10035, EC 3.2.1.21). Catalysed by beta-glucosidase: FGU64_15730.
2-Hydroxyhepta-2,4-dienedioate <=> 2,4-Dihydroxyhept-2-enedioate. 2-Hydroxyhepta-2,4-dienedioate + H2O <=> 2,4-Dihydroxyhept-2-enedioate (R06897, EC 4.2.1.-). Catalysed by 2-oxo-hept-3-ene-1,7-dioate hydratase: hpaH (FGU64_08665).
2-Oxohept-3-enedioate <=> 2,4-Dihydroxyhept-2-enedioate. 2-Oxohept-3-enedioate + H2O <=> 2,4-Dihydroxyhept-2-enedioate (R04132, EC 4.2.1.-). Catalysed by 2-oxo-hept-3-ene-1,7-dioate hydratase: hpaH.
L-Ribulose 5-phosphate <=> L-Ribulose. ATP + L-Ribulose <=> ADP + L-Ribulose 5-phosphate (R02439, EC 2.7.1.16). Catalysed by L-ribulokinase: FGU64_20995.
Formaldehyde <=> S-(Hydroxymethyl)glutathione. Glutathione + Formaldehyde <=> S-(Hydroxymethyl)glutathione (R06982, EC 4.4.1.22). Catalysed by S-(hydroxymethyl)glutathione synthase: gfa (FGU64_02285).
S-(Hydroxymethyl)glutathione <=> S-Formylglutathione. S-(Hydroxymethyl)glutathione + NAD+ <=> S-Formylglutathione + NADH + H+ (R06983, EC 1.1.1.284). Catalysed by S-(hydroxymethyl)glutathione dehydrogenase / alcohol dehydrogenase: FGU64_02290.
N-Methyl-L-glutamate <=> Formaldehyde. N-Methyl-L-glutamate + Acceptor + H2O <=> L-Glutamate + Formaldehyde + Reduced acceptor (R00609, EC 1.5.99.5). Catalysed by methylglutamate dehydrogenase subunit D: soxG (FGU64_05405).
Molybdoenzyme molybdenum cofactor <=> Guanylyl molybdenum cofactor. Molybdoenzyme molybdenum cofactor + GTP <=> Guanylyl molybdenum cofactor + Diphosphate (R11581, EC 2.7.7.77). Catalysed by molybdenum cofactor guanylyltransferase: mobA (FGU64_04185).
Dopamine <=> 3,4-Dihydroxyphenylacetaldehyde. Dopamine + H2O + Oxygen <=> 3,4-Dihydroxyphenylacetaldehyde + Ammonia + Hydrogen peroxide (R04300, EC 1.4.3.4). Catalysed by monoamine oxidase: FGU64_12640.
3-Methoxytyramine <=> 3-Methoxy-4-hydroxyphenylacetaldehyde. 3-Methoxytyramine + H2O + Oxygen <=> 3-Methoxy-4-hydroxyphenylacetaldehyde + Hydrogen peroxide + Ammonia (R04890, EC 1.4.3.4). Catalysed by monoamine oxidase: FGU64_12640.
5-Oxoproline <=> L-Glutamate. ATP + 5-Oxoproline + 2 H2O <=> ADP + Orthophosphate + L-Glutamate (R00251, EC 3.5.2.9). Catalysed by 5-oxoprolinase (ATP-hydrolysing) subunit A: FGU64_09695, FGU64_19990.
Propanoate <=> Propanoyl-CoA. ATP + Propanoate + CoA <=> AMP + Diphosphate + Propanoyl-CoA (R00925, EC 6.2.1.1). Catalysed by acetyl-CoA synthetase: FGU64_11380, acs.
D-Tagatose 6-phosphate <=> D-Tagatose 1,6-bisphosphate. D-Tagatose 6-phosphate + ATP <=> D-Tagatose 1,6-bisphosphate + ADP (R03236, EC 2.7.1.11). Catalysed by ATP-dependent phosphofructokinase / diphosphate-dependent phosphofructokinase: FGU64_17140.
myo-Inositol 4-phosphate <=> myo-Inositol. myo-Inositol 4-phosphate + H2O <=> myo-Inositol + Orthophosphate (R01186, EC 3.1.3.25). Catalysed by myo-inositol-1(or 4)-monophosphatase: FGU64_02795, FGU64_12100, FGU64_19300.
Glycerone <=> Glycerone phosphate. Phosphoenolpyruvate + Glycerone <=> Pyruvate + Glycerone phosphate (R01012, EC 2.7.1.121). Catalysed by phosphoenolpyruvate---glycerone phosphotransferase subunit DhaK: dhaK (FGU64_19830); phosphoenolpyruvate---glycerone phosphotransferase subunit DhaL: dhaL (FGU64_19835).
4-Aminobutyraldehyde <=> 4-Aminobutanoate. 4-Aminobutyraldehyde + NADP+ + H2O <=> 4-Aminobutanoate + NADPH + H+ (R01986, EC 1.2.1.3). Catalysed by aldehyde dehydrogenase (NAD+): FGU64_14955, FGU64_16945, FGU64_17010, FGU64_18155.
4-Aminobutyraldehyde <=> 4-Aminobutanoate. 4-Aminobutyraldehyde + NAD+ + H2O <=> 4-Aminobutanoate + NADH + H+ (R02549, EC 1.2.1.3). Catalysed by aldehyde dehydrogenase (NAD+): FGU64_14955, FGU64_16945, FGU64_17010, FGU64_18155.
L-Noradrenaline <=> 3,4-Dihydroxymandelaldehyde. L-Noradrenaline + H2O + Oxygen <=> 3,4-Dihydroxymandelaldehyde + Ammonia + Hydrogen peroxide (R02532, EC 1.4.3.4). Catalysed by monoamine oxidase: FGU64_12640.
3,4-Dihydroxymandelaldehyde <=> L-Adrenaline. L-Adrenaline + H2O + Oxygen <=> 3,4-Dihydroxymandelaldehyde + Methylamine + Hydrogen peroxide (R02919, EC 1.4.3.4). Catalysed by monoamine oxidase: FGU64_12640.
L-Metanephrine <=> 3-Methoxy-4-hydroxyphenylglycolaldehyde. L-Metanephrine + H2O + Oxygen <=> 3-Methoxy-4-hydroxyphenylglycolaldehyde + Hydrogen peroxide + Methylamine (R04894, EC 1.4.3.4). Catalysed by monoamine oxidase: FGU64_12640.
3,4-Dihydroxymandelaldehyde <=> 3,4-Dihydroxyphenylethyleneglycol. 3,4-Dihydroxyphenylethyleneglycol + NAD+ <=> 3,4-Dihydroxymandelaldehyde + NADH + H+ (R04880, EC 1.1.1.1). Catalysed by alcohol dehydrogenase: FGU64_04410; S-(hydroxymethyl)glutathione dehydrogenase / alcohol dehydrogenase: FGU64_02290.
L-Normetanephrine <=> 3-Methoxy-4-hydroxyphenylglycolaldehyde. L-Normetanephrine + H2O + Oxygen <=> 3-Methoxy-4-hydroxyphenylglycolaldehyde + Ammonia + Hydrogen peroxide (R04893, EC 1.4.3.4). Catalysed by monoamine oxidase: FGU64_12640.
Creatinine <=> N-Methylhydantoin. Creatinine + H2O <=> N-Methylhydantoin + Ammonia (R02922, EC 3.5.4.21). Catalysed by cytosine/creatinine deaminase: FGU64_05455.
N-Methylhydantoin <=> N-Carbamoylsarcosine. ATP + N-Methylhydantoin + 2 H2O <=> ADP + Orthophosphate + N-Carbamoylsarcosine (R03187, EC 3.5.2.14). Catalysed by N-methylhydantoinase A: FGU64_10680, FGU64_18550; N-methylhydantoinase B: FGU64_10685.
L-Glutamate 5-semialdehyde <=> L-Glutamate. L-Glutamate 5-semialdehyde + NAD+ + H2O <=> L-Glutamate + NADH + H+ (R00245, EC 1.2.1.88). Catalysed by RHH-type transcriptional regulator, proline utilization regulon repressor / proline dehydrogenase / delta 1-pyrroline-5-carboxylate dehydrogenase: putA.
